De Novo Triacylglycerol Biosynthesis TG(i-20:0/a-13:0/i-21:0) (SMP0103853, PW104893)

Organism: Mus musculus
Category: Metabolic
Propagated by homology from PW041144

Summary
A triglyceride (TG, triacylglycerol, TAG, or triacylglyceride) is an ester derived from glycerol and three fatty acids. Triglycerides are the main constituents of body fat in humans and other animals, as well as vegetable fat. They are also present in the blood to enable the bidirectional transference of adipose fat and blood glucose from the liver, and are a major component of human skin oils (Wikipedia). De novo biosynthesis of triglycerides is also known as the phosphatidic acid pathway, and it is mainly associated with the liver and adipose tissue. All membrane-localized enzymes are coloured dark green in the image. First, dihydroxyacetone phosphate (or glycerone phosphate) from glycolysis is used by the cytosolic enzyme glycerol-3-phosphate dehydrogenase [NAD(+)] to synthesize sn-glycerol 3-phosphate. Second, the mitochondrial outer membrane enzyme glycerol-3-phosphate acyltransferase esterifies an acyl-group to the sn-1 position of sn-glycerol 3-phosphate to form 1-acyl-sn-glycerol 3-phosphate (lysophosphatidic acid or LPA). The next three steps are localized to the endoplasmic reticulum membrane. The enzyme 1-acyl-sn-glycerol-3-phosphate acyltransferase converts LPA into phosphatidic acid (1,2-diacyl-sn-glycerol 3-phosphate) by esterifying an acyl-group to the sn-2 position of the glycerol backbone. Next, magnesium-dependent phosphatidate phosphatase catalyzes the conversion of phosphatidic acid into diacylglycerol. Last, the enzyme diacylglycerol O-acyltransferase synthesizes triacylglycerol from diacylglycerol and a fatty acyl-CoA.

Reactions
1. NADH + Dihydroxyacetone phosphate + Hydrogen Ion => NAD + Glycerol 3-phosphate; enzyme: Glycerol-3-phosphate dehydrogenase [NAD(+)], cytoplasmic (Gpd1)
2. Isoeicosanoyl-CoA + Glycerol 3-phosphate => Coenzyme A + LPA(i-20:0/0:0); enzyme: Glycerol-3-phosphate acyltransferase 1, mitochondrial (Gpam)
3. Transport: LPA(i-20:0/0:0) [Mitochondrial Outer Membrane] => LPA(i-20:0/0:0) [Endoplasmic Reticulum Membrane]
4. Anteisotridecanoyl-CoA + LPA(i-20:0/0:0) => Coenzyme A + PA(i-20:0/a-13:0); enzyme: 1-acyl-sn-glycerol-3-phosphate acyltransferase beta (Agpat2)
5. Water + PA(i-20:0/a-13:0) => DG(i-20:0/a-13:0/0:0) + Phosphate; enzyme: Phosphatidate phosphatase LPIN1 (Lpin1)
6. Isoheneicosanoyl-CoA + DG(i-20:0/a-13:0/0:0) => Coenzyme A + TG(i-20:0/a-13:0/i-21:0); enzyme: Diacylglycerol O-acyltransferase 1 (Dgat1)

Linked pathways
Glycolysis via Dihydroxyacetone phosphate

Proteins
Diacylglycerol O-acyltransferase 1 (Dgat1, Q9Z2A7); Glycerol-3-phosphate acyltransferase 1, mitochondrial (Gpam, Q61586); Phosphatidate phosphatase LPIN1 (Lpin1, Q91ZP3); 1-acyl-sn-glycerol-3-phosphate acyltransferase beta (Agpat2, Q8K3K7); Glycerol-3-phosphate dehydrogenase [NAD(+)], cytoplasmic (Gpd1, P13707)

Metabolites
Anteisotridecanoyl-CoA; Coenzyme A; DG(i-20:0/a-13:0/0:0); Dihydroxyacetone phosphate; Glycerol 3-phosphate; Hydrogen Ion; Isoeicosanoyl-CoA; Isoheneicosanoyl-CoA; LPA(i-20:0/0:0); NAD; NADH; PA(i-20:0/a-13:0); Phosphate; TG(i-20:0/a-13:0/i-21:0); Water

References
PMID 8944226